Path2Models BMID000000141269: N-Glycan biosynthesis
Organism: Polymorphum gilvum (strain LMG 25793 / CGMCC 1.9160 / SL003B-26A1)
2 reactions and 2 genes.
The model assigns no subsystems; reactions are grouped by the KEGG pathway of their KEGG reaction, so a group may be only a fragment of its pathway. Arrows are two-way because the pipeline did not curate directions.

1. MNXR59987_i, EC 2.4.1.144
   MNXM4136 + UDP-N-acetyl-alpha-D-glucosamine(2-) ⇌ MNXM13387 + UDP  (intracellular)
   Genes: SL003B_4280
   KEGG R05986

2. GDPmannose:dolichyl-phosphate O-beta-D-mannosyltransferase (MNXR59218_i), EC 2.4.1.83
   H(+) + GDP-alpha-D-mannose + Dolichyl phosphate ⇌ Dolichyl phosphate D-mannose + GDP(2-)  (intracellular)
   Genes: SL003B_3463
   KEGG R01009

Genes: SL003B_4280, SL003B_3463